One subsystem of No description (dengxiao01/model_contorl), a genome-scale metabolic model of Mycobacterium tuberculosis variant bovis AF2122/97: 5 reactions and 5 genes.
The model file names no subsystems; reactions are grouped by the subsystem or pathway that their identifiers have in BiGG, VMH, KEGG or MetaCyc, so a group may be only a fragment of its pathway.

1. mnxr188373, EC 2.5.1.6
   (S)-S-adenosyl-L-methionine + diphosphate + phosphate ⇌ ATP + L-methionine + H2O  (generic compartment 1)
   Genes: metK;BQ2027_MB1427

2. mnxr145603, EC 2.1.1.14
   tetrahydropteroyltri-L-glutamate + L-methionine ⇌ L-homocysteine + 5-methyltetrahydropteroyltri-L-glutamate  (generic compartment 1)
   Genes: metE;BQ2027_MB1164C

3. mnxr190611, EC 3.3.1.1
   S-adenosyl-L-homocysteine + H2O ⇌ adenosine + L-homocysteine  (generic compartment 1)
   Genes: ahcY;sahH;BQ2027_MB3276C

4. mnxr96469, EC 4.2.1.22, 4.4.1.13, 4.4.1.3, 4.4.1.8
   L-homocysteine + pyruvate + NH4(+) ⇌ L,L-cystathionine + H2O  (generic compartment 1)
   Genes: BQ2027_MB2316

5. mnxr104380, EC 2.5.1.48, 4.2.99.9
   H(+) + succinate + L,L-cystathionine ⇌ L-cysteine + O-succinyl-L-homoserine  (generic compartment 1)
   Genes: metB;BQ2027_MB1108

Subsystem: Methionine Metabolism